Fructose and mannose metabolism in Akkermansia muciniphila ATCC BAA-835
Subsystem of AGORA 1.03 Akkermansia muciniphila ATCC BAA-835, a genome-scale metabolic model of Akkermansia muciniphila ATCC BAA-835. It holds 10 reactions and 9 genes.

- D-Fructose 1-phosphate <-> Dihydroxyacetone phosphate + D-Glyceraldehyde in the cytosol. D-Fructose 1-Phosphate D-Glyceraldehyde-3-Phosphate-Lyase (EC 4.1.2.13), encoded by 349741.23.peg.847.
- L-Fuculose 1-phosphate <-> Dihydroxyacetone phosphate + (S)-lactaldehyde in the cytosol. L-fuculose 1-phosphate aldolase (EC 4.1.2.17), no gene assigned.
- L-fucose <-> L-fuculose in the cytosol. L-fucose isomerase (EC 5.3.1.3), encoded by 349741.23.peg.2171.
- ATP + L-fuculose -> ADP + L-Fuculose 1-phosphate + H+ in the cytosol. L-fuculokinase (EC 2.7.1.51), encoded by 349741.23.peg.2169.
- GDP-4-dehydro-6-deoxy-alpha-D-mannose(2-) + H+ + NADPH -> GDP-L-fucose(2-) + NADP+ in the cytosol. GDP-L-Fucose Synthase (EC 1.1.1.271), encoded by 349741.23.peg.1472.
- GDP + H+ + D-Mannose 1-phosphate -> GDP-alpha-D-mannose(2-) + phosphate in the cytosol. Mannose-1-Phosphate Guanylyltransferase (GDP) (EC 2.7.7.22), encoded by 349741.23.peg.1406.
- D-Mannose 1-phosphate <-> D-Mannose 6-phosphate in the cytosol. Phosphomannomutase (EC 5.4.2.8), encoded by 349741.23.peg.191.
- D-Mannose 6-phosphate <-> D-Fructose 6-phosphate in the cytosol. Mannose-6-Phosphate Isomerase (EC 5.3.1.8), encoded by 349741.23.peg.1469.
- NAD+ + D-glucitol -> D-Fructose + H+ + NADH in the cytosol. D-Sorbitol Dehydrogenase (D-Fructose Producing) (EC 1.1.1.14, 1.1.1.15), encoded by 349741.23.peg.2519.
- ATP + D-Fructose -> ADP + D-Fructose 6-phosphate + H+ in the cytosol. Hexokinase (D-Fructose:ATP) (EC 2.7.1.1, 2.7.1.4), encoded by 349741.23.peg.94.